Reactions with no subsystem in Mus musculus (part 5 of 5)
Subsystem of Mus musculus (SchroederLabWSU/ecMMU1868-TPS), a genome-scale metabolic model of Mus musculus. It holds 2030 reactions and 1850 genes.

reaction | equation | compartment | EC | gene rule | PMID
usage_prot_Q80W94 | prot_pool → prot_Q80W94 | cytoplasm | - | Mogat2 | -
usage_prot_Q80WK2 | prot_pool → prot_Q80WK2 | cytoplasm | - | Slc51b | -
usage_prot_Q80WR8 | prot_pool → prot_Q80WR8 | cytoplasm | - | Entpd4b | -
usage_prot_Q80WV3 | prot_pool → prot_Q80WV3 | cytoplasm | - | Chst2 | -
usage_prot_Q80X89 | prot_pool → prot_Q80X89 | cytoplasm | - | Ugt2a1 | -
usage_prot_Q80XJ6 | prot_pool → prot_Q80XJ6 | cytoplasm | - | Slc25a19 | -
usage_prot_Q80XU6 | prot_pool → prot_Q80XU6 | cytoplasm | - | Ogt | -
usage_prot_Q80Y60 | prot_pool → prot_Q80Y60 | cytoplasm | - | Dgkd | -
usage_prot_Q80ZD3 | prot_pool → prot_Q80ZD3 | cytoplasm | - | Slc26a11 | -
usage_prot_Q80ZW1 | prot_pool → prot_Q80ZW1 | cytoplasm | - | Pld2 | -
usage_prot_Q810K3 | prot_pool → prot_Q810K3 | cytoplasm | - | Sgpp2 | -
usage_prot_Q810M3 | prot_pool → prot_Q810M3 | cytoplasm | - | Alox5 | -
usage_prot_Q810T7 | prot_pool → prot_Q810T7 | cytoplasm | - | Slc22a30 | -
usage_prot_Q811Q9 | prot_pool → prot_Q811Q9 | cytoplasm | - | Pcyt1b | -
usage_prot_Q8BFW6 | prot_pool → prot_Q8BFW6 | cytoplasm | - | Entpd3 | -
usage_prot_Q8BFZ6 | prot_pool → prot_Q8BFZ6 | cytoplasm | - | Idi2 | -
usage_prot_Q8BG07 | prot_pool → prot_Q8BG07 | cytoplasm | - | Pld4 | -
usage_prot_Q8BG15 | prot_pool → prot_Q8BG15 | cytoplasm | - | Ctdspl2 | -
usage_prot_Q8BG54 | prot_pool → prot_Q8BG54 | cytoplasm | - | Sptlc3 | -
usage_prot_Q8BGB7 | prot_pool → prot_Q8BGB7 | cytoplasm | - | Enoph1 | -
usage_prot_Q8BGT5 | prot_pool → prot_Q8BGT5 | cytoplasm | - | Gpt2 | -
usage_prot_Q8BGY6 | prot_pool → prot_Q8BGY6 | cytoplasm | - | B3gnt5 | -
usage_prot_Q8BH59 | prot_pool → prot_Q8BH59 | cytoplasm | - | Slc25a12 | -
usage_prot_Q8BH95 | prot_pool → prot_Q8BH95 | cytoplasm | - | Echs1 | -
usage_prot_Q8BH98 | prot_pool → prot_Q8BH98 | cytoplasm | - | Mboat1 | -
usage_prot_Q8BHK3 | prot_pool → prot_Q8BHK3 | cytoplasm | - | Slc36a2 | -
usage_prot_Q8BHT6 | prot_pool → prot_Q8BHT6 | cytoplasm | - | B3glct | -
usage_prot_Q8BIG7 | prot_pool → prot_Q8BIG7 | cytoplasm | - | Comtd1 | -
usage_prot_Q8BIU4 | prot_pool → prot_Q8BIU4 | cytoplasm | - | Abcc8 | -
usage_prot_Q8BJ62 | prot_pool → prot_Q8BJ62 | cytoplasm | - | Pde5a | -
usage_prot_Q8BJ64 | prot_pool → prot_Q8BJ64 | cytoplasm | - | Chdh | -
usage_prot_Q8BJQ7 | prot_pool → prot_Q8BJQ7 | cytoplasm | - | Gldc | -
usage_prot_Q8BJQ9 | prot_pool → prot_Q8BJQ9 | cytoplasm | - | Csgalnact1 | -
usage_prot_Q8BJT5 | prot_pool → prot_Q8BJT5 | cytoplasm | - | Acadm | -
usage_prot_Q8BK42 | prot_pool → prot_Q8BK42 | cytoplasm | - | Dgkq | -
usage_prot_Q8BKN6 | prot_pool → prot_Q8BKN6 | cytoplasm | - | Hs3st3a1 | -
usage_prot_Q8BKW3 | prot_pool → prot_Q8BKW3 | cytoplasm | - | Slc18a1 | -
usage_prot_Q8BKY7 | prot_pool → prot_Q8BKY7 | cytoplasm | - | Dgkb | -
usage_prot_Q8BL03 | prot_pool → prot_Q8BL03 | cytoplasm | - | Slc25a29 | -
usage_prot_Q8BLG5 | prot_pool → prot_Q8BLG5 | cytoplasm | - | Poglut1 | -
usage_prot_Q8BLV3 | prot_pool → prot_Q8BLV3 | cytoplasm | - | Slc9a7 | -
usage_prot_Q8BMC1 | prot_pool → prot_Q8BMC1 | cytoplasm | - | Atp6v1g3 | -
usage_prot_Q8BMF4 | prot_pool → prot_Q8BMF4 | cytoplasm | - | Dlat | -
usage_prot_Q8BMS1 | prot_pool → prot_Q8BMS1 | cytoplasm | - | Hadha | -
usage_prot_Q8BMX0 | prot_pool → prot_Q8BMX0 | cytoplasm | - | Galk2 | -
usage_prot_Q8BN82 | prot_pool → prot_Q8BN82 | cytoplasm | - | Slc17a5 | -
usage_prot_Q8BP40 | prot_pool → prot_Q8BP40 | cytoplasm | - | Acp6 | -
usage_prot_Q8BPY1 | prot_pool → prot_Q8BPY1 | cytoplasm | - | Abca1 | -
usage_prot_Q8BQV8 | prot_pool → prot_Q8BQV8 | cytoplasm | - | Sult4a1 | -
usage_prot_Q8BRY0 | prot_pool → prot_Q8BRY0 | cytoplasm | - | Cyp1b1 | -
usage_prot_Q8BSL4 | prot_pool → prot_Q8BSL4 | cytoplasm | - | Hs3st5 | -
usage_prot_Q8BSM7 | prot_pool → prot_Q8BSM7 | cytoplasm | - | Slc43a1 | -
usage_prot_Q8BSX3 | prot_pool → prot_Q8BSX3 | cytoplasm | - | Pck1 | -
usage_prot_Q8BTM5 | prot_pool → prot_Q8BTM5 | cytoplasm | - | Slc2a1 | -
usage_prot_Q8BTP0 | prot_pool → prot_Q8BTP0 | cytoplasm | - | Pigz | -
usage_prot_Q8BTV1 | prot_pool → prot_Q8BTV1 | cytoplasm | - | Tusc3 | -
usage_prot_Q8BTY0 | prot_pool → prot_Q8BTY0 | cytoplasm | - | Acad9 | -
usage_prot_Q8BTZ7 | prot_pool → prot_Q8BTZ7 | cytoplasm | - | Gmppb | -
usage_prot_Q8BU91 | prot_pool → prot_Q8BU91 | cytoplasm | - | Slc26a9 | -
usage_prot_Q8BUE1 | prot_pool → prot_Q8BUE1 | cytoplasm | - | Slc9a4 | -
usage_prot_Q8BUJ1 | prot_pool → prot_Q8BUJ1 | cytoplasm | - | Ext2 | -
usage_prot_Q8BUS7 | prot_pool → prot_Q8BUS7 | cytoplasm | - | Fggy | -
usage_prot_Q8BV64 | prot_pool → prot_Q8BV64 | cytoplasm | - | Duox2 | -
usage_prot_Q8BVE8 | prot_pool → prot_Q8BVE8 | cytoplasm | - | Nsd2 | -
usage_prot_Q8BVP2 | prot_pool → prot_Q8BVP2 | cytoplasm | - | Ldhal6b | -
usage_prot_Q8BW32 | prot_pool → prot_Q8BW32 | cytoplasm | - | Dpyd | -
usage_prot_Q8BWD2 | prot_pool → prot_Q8BWD2 | cytoplasm | - | Ip6k3 | -
usage_prot_Q8BWE8 | prot_pool → prot_Q8BWE8 | cytoplasm | - | Slc22a28 | -
usage_prot_Q8BWP8 | prot_pool → prot_Q8BWP8 | cytoplasm | - | B4gat1 | -
usage_prot_Q8BWQ1 | prot_pool → prot_Q8BWQ1 | cytoplasm | - | Ugt2a3 | -
usage_prot_Q8BWZ6 | prot_pool → prot_Q8BWZ6 | cytoplasm | - | Ireb2 | -
usage_prot_Q8BX50 | prot_pool → prot_Q8BX50 | cytoplasm | - | Pfkfb4 | -
usage_prot_Q8BXB3 | prot_pool → prot_Q8BXB3 | cytoplasm | - | Slc8a1 | -
usage_prot_Q8BY76 | prot_pool → prot_Q8BY76 | cytoplasm | - | Ptprq | -
usage_prot_Q8BYD4 | prot_pool → prot_Q8BYD4 | cytoplasm | - | Slc35c1 | -
usage_prot_Q8BYF6 | prot_pool → prot_Q8BYF6 | cytoplasm | - | Slc5a8 | -
usage_prot_Q8BYV9 | prot_pool → prot_Q8BYV9 | cytoplasm | - | Slc7a11 | -
usage_prot_Q8BZU3 | prot_pool → prot_Q8BZU3 | cytoplasm | - | Slco2b1 | -
usage_prot_Q8C0M9 | prot_pool → prot_Q8C0M9 | cytoplasm | - | Asrgl1 | -
usage_prot_Q8C140 | prot_pool → prot_Q8C140 | cytoplasm | - | Slc25a13 | -
usage_prot_Q8C141 | prot_pool → prot_Q8C141 | cytoplasm | - | Acss2 | -
usage_prot_Q8C196 | prot_pool → prot_Q8C196 | cytoplasm | - | Cps1 | -
usage_prot_Q8C1F4 | prot_pool → prot_Q8C1F4 | cytoplasm | - | Csgalnact2 | -
usage_prot_Q8C1V0 | prot_pool → prot_Q8C1V0 | cytoplasm | - | Pik3c2g | -
usage_prot_Q8C2R7 | prot_pool → prot_Q8C2R7 | cytoplasm | - | Pigm | -
usage_prot_Q8C398 | prot_pool → prot_Q8C398 | cytoplasm | - | Pigw | -
usage_prot_Q8C489 | prot_pool → prot_Q8C489 | cytoplasm | - | Mtmr1 | -
usage_prot_Q8C5Q7 | prot_pool → prot_Q8C5Q7 | cytoplasm | - | Pik3cg | -
usage_prot_Q8C605 | prot_pool → prot_Q8C605 | cytoplasm | - | Pfkp | -
usage_prot_Q8C7U7 | prot_pool → prot_Q8C7U7 | cytoplasm | - | Galnt6 | -
usage_prot_Q8C909 | prot_pool → prot_Q8C909 | cytoplasm | - | Adss2 | -
usage_prot_Q8C9B9 | prot_pool → prot_Q8C9B9 | cytoplasm | - | Dio1 | -
usage_prot_Q8C9C2 | prot_pool → prot_Q8C9C2 | cytoplasm | - | Minpp1 | -
usage_prot_Q8C9G0 | prot_pool → prot_Q8C9G0 | cytoplasm | - | Pde6a | -
usage_prot_Q8CAA7 | prot_pool → prot_Q8CAA7 | cytoplasm | - | Pgm2l1 | -
usage_prot_Q8CAY6 | prot_pool → prot_Q8CAY6 | cytoplasm | - | Acat2 | -
usage_prot_Q8CE08 | prot_pool → prot_Q8CE08 | cytoplasm | - | Acp3 | -
usage_prot_Q8CEE7 | prot_pool → prot_Q8CEE7 | cytoplasm | - | Rdh13 | -
usage_prot_Q8CFE6 | prot_pool → prot_Q8CFE6 | cytoplasm | - | Slc38a2 | -
usage_prot_Q8CFT2 | prot_pool → prot_Q8CFT2 | cytoplasm | - | Setd1b | -
usage_prot_Q8CFV9 | prot_pool → prot_Q8CFV9 | cytoplasm | - | Rfk | -
usage_prot_Q8CG76 | prot_pool → prot_Q8CG76 | cytoplasm | - | Akr7a5 | -
usage_prot_Q8CGD9 | prot_pool → prot_Q8CGD9 | cytoplasm | - | Atp1a3 | -
usage_prot_Q8CGV2 | prot_pool → prot_Q8CGV2 | cytoplasm | - | Tph2 | -
usage_prot_Q8CGV4 | prot_pool → prot_Q8CGV4 | cytoplasm | - | Rdh1 | -
usage_prot_Q8CH36 | prot_pool → prot_Q8CH36 | cytoplasm | - | Slc36a4 | -
usage_prot_Q8CIA5 | prot_pool → prot_Q8CIA5 | cytoplasm | - | Slc35b4 | -
usage_prot_Q8CIF2 | prot_pool → prot_Q8CIF2 | cytoplasm | - | Aldh1l1 | -
usage_prot_Q8CIH5 | prot_pool → prot_Q8CIH5 | cytoplasm | - | Plcg2 | -
usage_prot_Q8CIX8 | prot_pool → prot_Q8CIX8 | cytoplasm | - | Lgsn | -
usage_prot_Q8CJ23 | prot_pool → prot_Q8CJ23 | cytoplasm | - | Slc25a14 | -
usage_prot_Q8JZL3 | prot_pool → prot_Q8JZL3 | cytoplasm | - | Thtpa | -
usage_prot_Q8JZR6 | prot_pool → prot_Q8JZR6 | cytoplasm | - | Slc4a8 | -
usage_prot_Q8JZR7 | prot_pool → prot_Q8JZR7 | cytoplasm | - | Slc17a7 | -
usage_prot_Q8JZS7 | prot_pool → prot_Q8JZS7 | cytoplasm | - | Hmgcll1 | -
usage_prot_Q8JZX7 | prot_pool → prot_Q8JZX7 | cytoplasm | - | Sult1e1 | -
usage_prot_Q8JZZ1 | prot_pool → prot_Q8JZZ1 | cytoplasm | - | Gulo | -
R03184 PLUS R00647 | L-Gulono-1,4-Lactone + Oxygen + 0.015761 prot_Q8JZZ1 → L-Ascorbate + Hydrogen Peroxide + H+ | cytoplasm | 1.1.3.8 | Gulo | -
R03184 PLUS R00647 (reversible) | L-Ascorbate + Hydrogen Peroxide + H+ + 0.015761 prot_Q8JZZ1 → L-Gulono-1,4-Lactone + Oxygen | cytoplasm | 1.1.3.8 | Gulo | -
usage_prot_Q8K009 | prot_pool → prot_Q8K009 | cytoplasm | - | Aldh1l2 | -
usage_prot_Q8K023 | prot_pool → prot_Q8K023 | cytoplasm | - | Akr1c18 | -
usage_prot_Q8K078 | prot_pool → prot_Q8K078 | cytoplasm | - | Slco4a1 | -
usage_prot_Q8K0C4 | prot_pool → prot_Q8K0C4 | cytoplasm | - | Cyp51 | -
usage_prot_Q8K0H1 | prot_pool → prot_Q8K0H1 | cytoplasm | - | Slc47a1 | -
usage_prot_Q8K169 | prot_pool → prot_Q8K169 | cytoplasm | - | Ugt2b5 | -
usage_prot_Q8K183 | prot_pool → prot_Q8K183 | cytoplasm | - | Pdxk | -
usage_prot_Q8K274 | prot_pool → prot_Q8K274 | cytoplasm | - | Fn3krp | -
usage_prot_Q8K2C9 | prot_pool → prot_Q8K2C9 | cytoplasm | - | Hacd3 | -
usage_prot_Q8K2J0 | prot_pool → prot_Q8K2J0 | cytoplasm | - | Plcd3 | -
usage_prot_Q8K2P7 | prot_pool → prot_Q8K2P7 | cytoplasm | - | Slc38a1 | -
usage_prot_Q8K358 | prot_pool → prot_Q8K358 | cytoplasm | - | Pigu | -
usage_prot_Q8K395 | prot_pool → prot_Q8K395 | cytoplasm | - | Thnsl1 | -
usage_prot_Q8K3F7 | prot_pool → prot_Q8K3F7 | cytoplasm | - | Tdh | -
usage_prot_Q8K3J7 | prot_pool → prot_Q8K3J7 | cytoplasm | - | Aacs | -
usage_prot_Q8K3P0 | prot_pool → prot_Q8K3P0 | cytoplasm | - | Sdr9c7 | -
usage_prot_Q8K3R3 | prot_pool → prot_Q8K3R3 | cytoplasm | - | Plcd4 | -
usage_prot_Q8K440 | prot_pool → prot_Q8K440 | cytoplasm | - | Abca8b | -
usage_prot_Q8K4D3 | prot_pool → prot_Q8K4D3 | cytoplasm | - | Slc36a1 | -
usage_prot_Q8K4D7 | prot_pool → prot_Q8K4D7 | cytoplasm | - | Plcz1 | -
usage_prot_Q8K4S1 | prot_pool → prot_Q8K4S1 | cytoplasm | - | Plce1 | -
usage_prot_Q8K4X7 | prot_pool → prot_Q8K4X7 | cytoplasm | - | Agpat4 | -
usage_prot_Q8K596 | prot_pool → prot_Q8K596 | cytoplasm | - | Slc8a2 | -
usage_prot_Q8QZR5 | prot_pool → prot_Q8QZR5 | cytoplasm | - | Gpt | -
usage_prot_Q8R000 | prot_pool → prot_Q8R000 | cytoplasm | - | Slc51a | -
usage_prot_Q8R070 | prot_pool → prot_Q8R070 | cytoplasm | - | Slc37a1 | -
usage_prot_Q8R071 | prot_pool → prot_Q8R071 | cytoplasm | - | Itpka | -
usage_prot_Q8R084 | prot_pool → prot_Q8R084 | cytoplasm | - | Ugt2b1 | -
usage_prot_Q8R086 | prot_pool → prot_Q8R086 | cytoplasm | - | Suox | -
usage_prot_Q8R0F7 | prot_pool → prot_Q8R0F7 | cytoplasm | - | Kynu | -
usage_prot_Q8R0U8 | prot_pool → prot_Q8R0U8 | cytoplasm | - | Xylb | -
usage_prot_Q8R0Z1 | prot_pool → prot_Q8R0Z1 | cytoplasm | - | Agmat | -
usage_prot_Q8R0Z5 | prot_pool → prot_Q8R0Z5 | cytoplasm | - | Slc25a28 | -
usage_prot_Q8R123 | prot_pool → prot_Q8R123 | cytoplasm | - | Flad1 | -
usage_prot_Q8R139 | prot_pool → prot_Q8R139 | cytoplasm | - | Slc29a4 | -
usage_prot_Q8R1K7 | prot_pool → prot_Q8R1K7 | cytoplasm | - | Acsm2 | -
usage_prot_Q8R1Q7 | prot_pool → prot_Q8R1Q7 | cytoplasm | - | Arg2 | -
usage_prot_Q8R1Q9 | prot_pool → prot_Q8R1Q9 | cytoplasm | - | Rbks | -
usage_prot_Q8R219 | prot_pool → prot_Q8R219 | cytoplasm | - | Cda | -
usage_prot_Q8R2N1 | prot_pool → prot_Q8R2N1 | cytoplasm | - | Aqp3 | -
usage_prot_Q8R2Z3 | prot_pool → prot_Q8R2Z3 | cytoplasm | - | Slc26a7 | -
usage_prot_Q8R318 | prot_pool → prot_Q8R318 | cytoplasm | - | Akr1b10 | -
usage_prot_Q8R3B1 | prot_pool → prot_Q8R3B1 | cytoplasm | - | Plcd1 | -
usage_prot_Q8R3H3 | prot_pool → prot_Q8R3H3 | cytoplasm | - | Echdc2 | -
usage_prot_Q8R4G6 | prot_pool → prot_Q8R4G6 | cytoplasm | - | Mgat5 | -
usage_prot_Q8R4H7 | prot_pool → prot_Q8R4H7 | cytoplasm | - | Nags | -
usage_prot_Q8R4N0 | prot_pool → prot_Q8R4N0 | cytoplasm | - | Clybl | -
usage_prot_Q8R4V3 | prot_pool → prot_Q8R4V3 | cytoplasm | - | Acat3 | -
usage_prot_Q8R4X1 | prot_pool → prot_Q8R4X1 | cytoplasm | - | Acer1 | -
usage_prot_Q8R5C9 | prot_pool → prot_Q8R5C9 | cytoplasm | - | Acacb | -
usage_prot_Q8VC60 | prot_pool → prot_Q8VC60 | cytoplasm | - | Glb1l | -
usage_prot_Q8VC69 | prot_pool → prot_Q8VC69 | cytoplasm | - | Slc22a6 | -
usage_prot_Q8VCA0 | prot_pool → prot_Q8VCA0 | cytoplasm | - | Slc22a19 | -
usage_prot_Q8VCA4 | prot_pool → prot_Q8VCA4 | cytoplasm | - | Cyp4f15 | -
usage_prot_Q8VCB3 | prot_pool → prot_Q8VCB3 | cytoplasm | - | Gys2 | -
usage_prot_Q8VCC1 | prot_pool → prot_Q8VCC1 | cytoplasm | - | Hpgd | -
usage_prot_Q8VCE6 | prot_pool → prot_Q8VCE6 | cytoplasm | - | Nt5m | -
usage_prot_Q8VCF1 | prot_pool → prot_Q8VCF1 | cytoplasm | - | Cant1 | -
usage_prot_Q8VCH0 | prot_pool → prot_Q8VCH0 | cytoplasm | - | Acaa1b | -
usage_prot_Q8VCH6 | prot_pool → prot_Q8VCH6 | cytoplasm | - | Dhcr24 | -
usage_prot_Q8VCH7 | prot_pool → prot_Q8VCH7 | cytoplasm | - | Rdh10 | -
usage_prot_Q8VCN3 | prot_pool → prot_Q8VCN3 | cytoplasm | - | Ugt2b37 | -
usage_prot_Q8VCN5 | prot_pool → prot_Q8VCN5 | cytoplasm | - | Cth | -
usage_prot_Q8VCS3 | prot_pool → prot_Q8VCS3 | cytoplasm | - | Fam20b | -
usage_prot_Q8VCT4 | prot_pool → prot_Q8VCT4 | cytoplasm | - | Ces1d | -
usage_prot_Q8VCX1 | prot_pool → prot_Q8VCX1 | cytoplasm | - | Akr1d1 | -
usage_prot_Q8VCY5 | prot_pool → prot_Q8VCY5 | cytoplasm | - | Slc17a3 | -
usage_prot_Q8VCZ9 | prot_pool → prot_Q8VCZ9 | cytoplasm | - | Prodh2 | -
usage_prot_Q8VD53 | prot_pool → prot_Q8VD53 | cytoplasm | - | Acer2 | -
usage_prot_Q8VDB9 | prot_pool → prot_Q8VDB9 | cytoplasm | - | Slc6a20a | -
usage_prot_Q8VDE6 | prot_pool → prot_Q8VDE6 | cytoplasm | - | Slc22a26 | -
usage_prot_Q8VDF0 | prot_pool → prot_Q8VDF0 | cytoplasm | - | B4galnt1 | -
usage_prot_Q8VDG5 | prot_pool → prot_Q8VDG5 | cytoplasm | - | Ppcs | -
usage_prot_Q8VDT1 | prot_pool → prot_Q8VDT1 | cytoplasm | - | Slc5a9 | -
usage_prot_Q8VE11 | prot_pool → prot_Q8VE11 | cytoplasm | - | Mtmr6 | -
usage_prot_Q8VEK9 | prot_pool → prot_Q8VEK9 | cytoplasm | - | Slc15a2 | -
usage_prot_Q8VHL1 | prot_pool → prot_Q8VHL1 | cytoplasm | - | Setd7 | -
usage_prot_Q8VI38 | prot_pool → prot_Q8VI38 | cytoplasm | - | Gbgt1 | -
usage_prot_Q91UZ1 | prot_pool → prot_Q91UZ1 | cytoplasm | - | Plcb4 | -
usage_prot_Q91UZ5 | prot_pool → prot_Q91UZ5 | cytoplasm | - | Impa2 | -
usage_prot_Q91VA0 | prot_pool → prot_Q91VA0 | cytoplasm | - | Acsm1 | -
usage_prot_Q91VE0 | prot_pool → prot_Q91VE0 | cytoplasm | - | Slc27a4 | -
usage_prot_Q91VM9 | prot_pool → prot_Q91VM9 | cytoplasm | - | Ppa2 | -
usage_prot_Q91VR2 | prot_pool → prot_Q91VR2 | cytoplasm | - | Atp5f1c | -
usage_prot_Q91W29 | prot_pool → prot_Q91W29 | cytoplasm | - | Cox4i2 | -
usage_prot_Q91W87 | prot_pool → prot_Q91W87 | cytoplasm | - | Cyp2d22 | -
usage_prot_Q91W97 | prot_pool → prot_Q91W97 | cytoplasm | - | Hkdc1 | -
usage_prot_Q91WB2 | prot_pool → prot_Q91WB2 | cytoplasm | - | Plpp7 | -
usage_prot_Q91WC9 | prot_pool → prot_Q91WC9 | cytoplasm | - | Daglb | -
usage_prot_Q91WD8 | prot_pool → prot_Q91WD8 | cytoplasm | - | Slc24a1 | -
usage_prot_Q91WF7 | prot_pool → prot_Q91WF7 | cytoplasm | - | Fig4 | -
usage_prot_Q91WH2 | prot_pool → prot_Q91WH2 | cytoplasm | - | Ugt2b38 | -
usage_prot_Q91WK5 | prot_pool → prot_Q91WK5 | cytoplasm | - | Gcsh | -
usage_prot_Q91WL8 | prot_pool → prot_Q91WL8 | cytoplasm | - | Wwox | -
usage_prot_Q91WP8 | prot_pool → prot_Q91WP8 | cytoplasm | - | Ndufv3 | -
usage_prot_Q91WR5 | prot_pool → prot_Q91WR5 | cytoplasm | - | Akr1c21 | -
usage_prot_Q91WR8 | prot_pool → prot_Q91WR8 | cytoplasm | - | Gpx6 | -
usage_prot_Q91WS4 | prot_pool → prot_Q91WS4 | cytoplasm | - | Bhmt2 | -
usage_prot_Q91WW7 | prot_pool → prot_Q91WW7 | cytoplasm | - | Pnpla3 | -
usage_prot_Q91X34 | prot_pool → prot_Q91X34 | cytoplasm | - | Baat | -
usage_prot_Q91X88 | prot_pool → prot_Q91X88 | cytoplasm | - | Pomgnt1 | -
usage_prot_Q91X91 | prot_pool → prot_Q91X91 | cytoplasm | - | Qprt | -
usage_prot_Q91XA9 | prot_pool → prot_Q91XA9 | cytoplasm | - | Chia1 | -
usage_prot_Q91XD4 | prot_pool → prot_Q91XD4 | cytoplasm | - | Ftcd | -
usage_prot_Q91XE0 | prot_pool → prot_Q91XE0 | cytoplasm | - | Glyat | -
usage_prot_Q91XU3 | prot_pool → prot_Q91XU3 | cytoplasm | - | Pip4k2c | -
usage_prot_Q91Y63 | prot_pool → prot_Q91Y63 | cytoplasm | - | Slc13a3 | -
usage_prot_Q91Z92 | prot_pool → prot_Q91Z92 | cytoplasm | - | B3galt6 | -
usage_prot_Q91ZE0 | prot_pool → prot_Q91ZE0 | cytoplasm | - | Tmlhe | -
usage_prot_Q91ZQ1 | prot_pool → prot_Q91ZQ1 | cytoplasm | - | Pde6c | -
usage_prot_Q920G8 | prot_pool → prot_Q920G8 | cytoplasm | - | Slc25a37 | -
usage_prot_Q920R6 | prot_pool → prot_Q920R6 | cytoplasm | - | Atp6v0a4 | -
usage_prot_Q920V1 | prot_pool → prot_Q920V1 | cytoplasm | - | B3galnt1 | -
usage_prot_Q921Q3 | prot_pool → prot_Q921Q3 | cytoplasm | - | Alg1 | -
usage_prot_Q921S5 | prot_pool → prot_Q921S5 | cytoplasm | - | Atp6v0d1 | -
usage_prot_Q923I7 | prot_pool → prot_Q923I7 | cytoplasm | - | Slc5a2 | -
usage_prot_Q924Y0 | prot_pool → prot_Q924Y0 | cytoplasm | - | Bbox1 | -
usage_prot_Q99J99 | prot_pool → prot_Q99J99 | cytoplasm | - | Mpst | -
usage_prot_Q99JS7 | prot_pool → prot_Q99JS7 | cytoplasm | - | Pon3 | -
usage_prot_Q99JT9 | prot_pool → prot_Q99JT9 | cytoplasm | - | Adi1 | -
usage_prot_Q99JY8 | prot_pool → prot_Q99JY8 | cytoplasm | - | Plpp3 | -
usage_prot_Q99K89 | prot_pool → prot_Q99K89 | cytoplasm | - | Slco1a5 | -
usage_prot_Q99KF4 | prot_pool → prot_Q99KF4 | cytoplasm | - | Slc9a1 | -
usage_prot_Q99KF5 | prot_pool → prot_Q99KF5 | cytoplasm | - | Hprt1 | -
usage_prot_Q99KT3 | prot_pool → prot_Q99KT3 | cytoplasm | - | Slc19a2 | -
usage_prot_Q99KT8 | prot_pool → prot_Q99KT8 | cytoplasm | - | Uck2 | -
usage_prot_Q99LC3 | prot_pool → prot_Q99LC3 | cytoplasm | - | Ndufa10 | -
usage_prot_Q99LC5 | prot_pool → prot_Q99LC5 | cytoplasm | - | Etfa | -
usage_prot_Q99LV7 | prot_pool → prot_Q99LV7 | cytoplasm | - | Pigx | -
usage_prot_Q99LX3 | prot_pool → prot_Q99LX3 | cytoplasm | - | Cyp27a1 | -
usage_prot_Q99ME6 | prot_pool → prot_Q99ME6 | cytoplasm | - | Atp1b4 | -
usage_prot_Q99ML6 | prot_pool → prot_Q99ML6 | cytoplasm | - | Slc25a2 | -
usage_prot_Q99MY8 | prot_pool → prot_Q99MY8 | cytoplasm | - | Ash1l | -
usage_prot_Q99N16 | prot_pool → prot_Q99N16 | cytoplasm | - | Cyp4f18 | -
usage_prot_Q99N19 | prot_pool → prot_Q99N19 | cytoplasm | - | Cyp4f13 | -
usage_prot_Q99N99 | prot_pool → prot_Q99N99 | cytoplasm | - | Srd5a2 | -
usage_prot_Q99NK7 | prot_pool → prot_Q99NK7 | cytoplasm | - | Tyr | -
usage_prot_Q99P65 | prot_pool → prot_Q99P65 | cytoplasm | - | Slc29a3 | -
usage_prot_Q99PD7 | prot_pool → prot_Q99PD7 | cytoplasm | - | Slc24a3 | -
usage_prot_Q99PG0 | prot_pool → prot_Q99PG0 | cytoplasm | - | Aadac | -
usage_prot_Q99PI4 | prot_pool → prot_Q99PI4 | cytoplasm | - | Lpin3 | -
usage_prot_Q99PL8 | prot_pool → prot_Q99PL8 | cytoplasm | - | Slc19a3 | -
usage_prot_Q99PN0 | prot_pool → prot_Q99PN0 | cytoplasm | - | Slc5a5 | -
usage_prot_Q9CPP1 | prot_pool → prot_Q9CPP1 | cytoplasm | - | Khk | -
usage_prot_Q9CPP7 | prot_pool → prot_Q9CPP7 | cytoplasm | - | Lipf | -
usage_prot_Q9CPQ8 | prot_pool → prot_Q9CPQ8 | cytoplasm | - | Atp5mg | -
usage_prot_Q9CPT3 | prot_pool → prot_Q9CPT3 | cytoplasm | - | Nanp | -
usage_prot_Q9CPU2 | prot_pool → prot_Q9CPU2 | cytoplasm | - | Ndufb2 | -
usage_prot_Q9CPU4 | prot_pool → prot_Q9CPU4 | cytoplasm | - | Mgst3 | -
usage_prot_Q9CPY7 | prot_pool → prot_Q9CPY7 | cytoplasm | - | Lap3 | -
usage_prot_Q9CQ43 | prot_pool → prot_Q9CQ43 | cytoplasm | - | Dut | -
usage_prot_Q9CQ65 | prot_pool → prot_Q9CQ65 | cytoplasm | - | Mtap | -
usage_prot_Q9CQ75 | prot_pool → prot_Q9CQ75 | cytoplasm | - | Ndufa2 | -
usage_prot_Q9CQB4 | prot_pool → prot_Q9CQB4 | cytoplasm | - | Uqcrb | -
usage_prot_Q9CQC2 | prot_pool → prot_Q9CQC2 | cytoplasm | - | Clps | -
usage_prot_Q9CQJ1 | prot_pool → prot_Q9CQJ1 | cytoplasm | - | Higd2a | -
usage_prot_Q9CQQ7 | prot_pool → prot_Q9CQQ7 | cytoplasm | - | Atp5pb | -
usage_prot_Q9CQY9 | prot_pool → prot_Q9CQY9 | cytoplasm | - | Ndufc1 | -
usage_prot_Q9CQZ5 | prot_pool → prot_Q9CQZ5 | cytoplasm | - | Ndufa6 | -
usage_prot_Q9CQZ6 | prot_pool → prot_Q9CQZ6 | cytoplasm | - | Ndufb3 | -
usage_prot_Q9CR61 | prot_pool → prot_Q9CR61 | cytoplasm | - | Ndufb7 | -
usage_prot_Q9CR68 | prot_pool → prot_Q9CR68 | cytoplasm | - | Uqcrfs1 | -
usage_prot_Q9CR84 | prot_pool → prot_Q9CR84 | cytoplasm | - | Atp5mc1 | -
usage_prot_Q9CRA4 | prot_pool → prot_Q9CRA4 | cytoplasm | - | Msmo1 | -
usage_prot_Q9CRA7 | prot_pool → prot_Q9CRA7 | cytoplasm | - | Dmac2l | -
usage_prot_Q9CRF4 | prot_pool → prot_Q9CRF4 | cytoplasm | - | Oxct1 | -
usage_prot_Q9CS42 | prot_pool → prot_Q9CS42 | cytoplasm | - | Prps2 | -
usage_prot_Q9CTE2 | prot_pool → prot_Q9CTE2 | cytoplasm | - | Sucla2 | -
usage_prot_Q9CU60 | prot_pool → prot_Q9CU60 | cytoplasm | - | Oga | -
usage_prot_Q9CVN7 | prot_pool → prot_Q9CVN7 | cytoplasm | - | Slc26a2 | -
usage_prot_Q9CVX4 | prot_pool → prot_Q9CVX4 | cytoplasm | - | Abcc3 | -
usage_prot_Q9CVZ0 | prot_pool → prot_Q9CVZ0 | cytoplasm | - | Slc38a4 | -
usage_prot_Q9CWA5 | prot_pool → prot_Q9CWA5 | cytoplasm | - | Nme3 | -
usage_prot_Q9CX10 | prot_pool → prot_Q9CX10 | cytoplasm | - | Slc25a27 | -
usage_prot_Q9CX98 | prot_pool → prot_Q9CX98 | cytoplasm | - | Cyp2u1 | -
usage_prot_Q9CXB2 | prot_pool → prot_Q9CXB2 | cytoplasm | - | Slc10a6 | -
usage_prot_Q9CXI0 | prot_pool → prot_Q9CXI0 | cytoplasm | - | Coq5 | -
usage_prot_Q9CXI3 | prot_pool → prot_Q9CXI3 | cytoplasm | - | Moxd1 | -
usage_prot_Q9CXV1 | prot_pool → prot_Q9CXV1 | cytoplasm | - | Sdhd | -
usage_prot_Q9CXY9 | prot_pool → prot_Q9CXY9 | cytoplasm | - | Pigk | -
usage_prot_Q9CZN7 | prot_pool → prot_Q9CZN7 | cytoplasm | - | Shmt2 | -
usage_prot_Q9CZS1 | prot_pool → prot_Q9CZS1 | cytoplasm | - | Aldh1b1 | -
usage_prot_Q9D051 | prot_pool → prot_Q9D051 | cytoplasm | - | Pdhb | -
usage_prot_Q9D1E6 | prot_pool → prot_Q9D1E6 | cytoplasm | - | Tbcb | -
usage_prot_Q9D1E8 | prot_pool → prot_Q9D1E8 | cytoplasm | - | Agpat5 | -
usage_prot_Q9D1Q4 | prot_pool → prot_Q9D1Q4 | cytoplasm | - | Dpm3 | -
usage_prot_Q9D2H1 | prot_pool → prot_Q9D2H1 | cytoplasm | - | Cox7b2 | -
usage_prot_Q9D2H2 | prot_pool → prot_Q9D2H2 | cytoplasm | - | Ak7 | -
usage_prot_Q9D2Y9 | prot_pool → prot_Q9D2Y9 | cytoplasm | - | Elovl7 | -
usage_prot_Q9D306 | prot_pool → prot_Q9D306 | cytoplasm | - | Mgat4c | -
usage_prot_Q9D3B1 | prot_pool → prot_Q9D3B1 | cytoplasm | - | Hacd2 | -
usage_prot_Q9D4B1 | prot_pool → prot_Q9D4B1 | cytoplasm | - | Sgms2 | -
usage_prot_Q9D4D4 | prot_pool → prot_Q9D4D4 | cytoplasm | - | Tktl2 | -
usage_prot_Q9D4F2 | prot_pool → prot_Q9D4F2 | cytoplasm | - | Plpp6 | -
usage_prot_Q9D4M9 | prot_pool → prot_Q9D4M9 | cytoplasm | - | Galnt15 | -
usage_prot_Q9D4R2 | prot_pool → prot_Q9D4R2 | cytoplasm | - | Mgat4d | -
usage_prot_Q9D4V0 | prot_pool → prot_Q9D4V0 | cytoplasm | - | Etnk1 | -
usage_prot_Q9D517 | prot_pool → prot_Q9D517 | cytoplasm | - | Agpat3 | -
usage_prot_Q9D593 | prot_pool → prot_Q9D593 | cytoplasm | - | Atp6v1e2 | -
usage_prot_Q9D5H4 | prot_pool → prot_Q9D5H4 | cytoplasm | - | Ftmt | -
usage_prot_Q9D6E8 | prot_pool → prot_Q9D6E8 | cytoplasm | - | Tymp | -
usage_prot_Q9D6J5 | prot_pool → prot_Q9D6J5 | cytoplasm | - | Ndufb8 | -
usage_prot_Q9D6J6 | prot_pool → prot_Q9D6J6 | cytoplasm | - | Ndufv2 | -
usage_prot_Q9D6N1 | prot_pool → prot_Q9D6N1 | cytoplasm | - | Ca13 | -
usage_prot_Q9D6X5 | prot_pool → prot_Q9D6X5 | cytoplasm | - | Slc52a3 | -
usage_prot_Q9D7X8 | prot_pool → prot_Q9D7X8 | cytoplasm | - | Ggct | -
usage_prot_Q9D816 | prot_pool → prot_Q9D816 | cytoplasm | - | Cyp2c55 | -
usage_prot_Q9D819 | prot_pool → prot_Q9D819 | cytoplasm | - | Ppa1 | -
usage_prot_Q9D8C9 | prot_pool → prot_Q9D8C9 | cytoplasm | - | Pnp2 | -
usage_prot_Q9D8F3 | prot_pool → prot_Q9D8F3 | cytoplasm | - | Slc52a2 | -
usage_prot_Q9D939 | prot_pool → prot_Q9D939 | cytoplasm | - | Sult1c2 | -
usage_prot_Q9D964 | prot_pool → prot_Q9D964 | cytoplasm | - | Gatm | -
usage_prot_Q9D967 | prot_pool → prot_Q9D967 | cytoplasm | - | Mdp1 | -
usage_prot_Q9DA79 | prot_pool → prot_Q9DA79 | cytoplasm | - | Dpep3 | -
usage_prot_Q9DAK4 | prot_pool → prot_Q9DAK4 | cytoplasm | - | Fabp12 | -
usage_prot_Q9DAK9 | prot_pool → prot_Q9DAK9 | cytoplasm | - | Phpt1 | -
usage_prot_Q9DB41 | prot_pool → prot_Q9DB41 | cytoplasm | - | Slc25a18 | -
usage_prot_Q9DB77 | prot_pool → prot_Q9DB77 | cytoplasm | - | Uqcrc2 | -
usage_prot_Q9DBA8 | prot_pool → prot_Q9DBA8 | cytoplasm | - | Amdhd1 | -
usage_prot_Q9DBL7 | prot_pool → prot_Q9DBL7 | cytoplasm | - | Coasy | -
usage_prot_Q9DBT5 | prot_pool → prot_Q9DBT5 | cytoplasm | - | Ampd2 | -
usage_prot_Q9DC70 | prot_pool → prot_Q9DC70 | cytoplasm | - | Ndufs7 | -
usage_prot_Q9DCC4 | prot_pool → prot_Q9DCC4 | cytoplasm | - | Pycr3 | -
usage_prot_Q9DCL9 | prot_pool → prot_Q9DCL9 | cytoplasm | - | Paics | -
usage_prot_Q9DCP2 | prot_pool → prot_Q9DCP2 | cytoplasm | - | Slc38a3 | -
usage_prot_Q9DCT2 | prot_pool → prot_Q9DCT2 | cytoplasm | - | Ndufs3 | -
usage_prot_Q9DCX2 | prot_pool → prot_Q9DCX2 | cytoplasm | - | Atp5pd | -
usage_prot_Q9DCZ1 | prot_pool → prot_Q9DCZ1 | cytoplasm | - | Gmpr | -
usage_prot_Q9EP78 | prot_pool → prot_Q9EP78 | cytoplasm | - | Chst7 | -
usage_prot_Q9EPK3 | prot_pool → prot_Q9EPK3 | cytoplasm | - | Ndufb9 | -
usage_prot_Q9EPL0 | prot_pool → prot_Q9EPL0 | cytoplasm | - | Xylt2 | -
usage_prot_Q9EPS3 | prot_pool → prot_Q9EPS3 | cytoplasm | - | Glce | -
usage_prot_Q9EQ06 | prot_pool → prot_Q9EQ06 | cytoplasm | - | Hsd17b11 | -
usage_prot_Q9EQ08 | prot_pool → prot_Q9EQ08 | cytoplasm | - | Sgsh | -
usage_prot_Q9EQC0 | prot_pool → prot_Q9EQC0 | cytoplasm | - | Chst1 | -
usage_prot_Q9EQG9 | prot_pool → prot_Q9EQG9 | cytoplasm | - | Cert1 | -
usage_prot_Q9EQH7 | prot_pool → prot_Q9EQH7 | cytoplasm | - | Ndst3 | -
usage_prot_Q9EQW4 | prot_pool → prot_Q9EQW4 | cytoplasm | - | Cyp3a44 | -
usage_prot_Q9EQW8 | prot_pool → prot_Q9EQW8 | cytoplasm | - | Ndst4 | -
usage_prot_Q9ER35 | prot_pool → prot_Q9ER35 | cytoplasm | - | Fn3k | -
usage_prot_Q9ERK6 | prot_pool → prot_Q9ERK6 | cytoplasm | - | Phex | -
usage_prot_Q9ERS2 | prot_pool → prot_Q9ERS2 | cytoplasm | - | Ndufa13 | -
usage_prot_Q9ES88 | prot_pool → prot_Q9ES88 | cytoplasm | - | Slc13a2 | -
usage_prot_Q9ESG4 | prot_pool → prot_Q9ESG4 | cytoplasm | - | Cltrn | -
usage_prot_Q9ESL0 | prot_pool → prot_Q9ESL0 | cytoplasm | - | Oxct2b | -
usage_prot_Q9ESZ5 | prot_pool → prot_Q9ESZ5 | cytoplasm | - | Acaca | -
usage_prot_Q9JHE4 | prot_pool → prot_Q9JHE4 | cytoplasm | - | Gal3st1 | -
usage_prot_Q9JHF7 | prot_pool → prot_Q9JHF7 | cytoplasm | - | Hpgds | -
usage_prot_Q9JHI4 | prot_pool → prot_Q9JHI4 | cytoplasm | - | Slc13a1 | -
usage_prot_Q9JHI5 | prot_pool → prot_Q9JHI5 | cytoplasm | - | Ivd | -
usage_prot_Q9JHI9 | prot_pool → prot_Q9JHI9 | cytoplasm | - | Slc40a1 | -
usage_prot_Q9JHU9 | prot_pool → prot_Q9JHU9 | cytoplasm | - | Isyna1 | -
usage_prot_Q9JI67 | prot_pool → prot_Q9JI67 | cytoplasm | - | B3galt5 | -
usage_prot_Q9JJ06 | prot_pool → prot_Q9JJ06 | cytoplasm | - | C1galt1 | -
usage_prot_Q9JJ90 | prot_pool → prot_Q9JJ90 | cytoplasm | - | Pdxp | -
usage_prot_Q9JJA0 | prot_pool → prot_Q9JJA0 | cytoplasm | - | Gstz1 | -
usage_prot_Q9JJQ0 | prot_pool → prot_Q9JJQ0 | cytoplasm | - | Pigb | -
usage_prot_Q9JJS6 | prot_pool → prot_Q9JJS6 | cytoplasm | - | Bco1 | -
usage_prot_Q9JL27 | prot_pool → prot_Q9JL27 | cytoplasm | - | Fut2 | -
usage_prot_Q9JL39 | prot_pool → prot_Q9JL39 | cytoplasm | - | Abcb11 | -
usage_prot_Q9JL42 | prot_pool → prot_Q9JL42 | cytoplasm | - | Abcc2 | -
usage_prot_Q9JL43 | prot_pool → prot_Q9JL43 | cytoplasm | - | Abcc5 | -
usage_prot_Q9JM14 | prot_pool → prot_Q9JM14 | cytoplasm | - | Nt5c | -
usage_prot_Q9JMA7 | prot_pool → prot_Q9JMA7 | cytoplasm | - | Cyp3a41b | -
usage_prot_Q9JMA9 | prot_pool → prot_Q9JMA9 | cytoplasm | - | Slc6a14 | -
usage_prot_Q9JMK0 | prot_pool → prot_Q9JMK0 | cytoplasm | - | B4galt5 | -
usage_prot_Q9QUJ7 | prot_pool → prot_Q9QUJ7 | cytoplasm | - | Acsl4 | -
usage_prot_Q9QUL3 | prot_pool → prot_Q9QUL3 | cytoplasm | - | Pla2g2e | -
usage_prot_Q9QUP4 | prot_pool → prot_Q9QUP4 | cytoplasm | - | Chst5 | -
usage_prot_Q9QWG7 | prot_pool → prot_Q9QWG7 | cytoplasm | - | Sult1b1 | -
usage_prot_Q9QWR8 | prot_pool → prot_Q9QWR8 | cytoplasm | - | Naga | -
usage_prot_Q9QXE6 | prot_pool → prot_Q9QXE6 | cytoplasm | - | Mlycd | -
usage_prot_Q9QXN5 | prot_pool → prot_Q9QXN5 | cytoplasm | - | Miox | -
usage_prot_Q9QXQ1 | prot_pool → prot_Q9QXQ1 | cytoplasm | - | Pde7b | -
usage_prot_Q9QXW9 | prot_pool → prot_Q9QXW9 | cytoplasm | - | Slc7a8 | -
usage_prot_Q9QXX3 | prot_pool → prot_Q9QXX3 | cytoplasm | - | Pla2g10 | -
usage_prot_Q9QY65 | prot_pool → prot_Q9QY65 | cytoplasm | - | Slc12a4 | -
usage_prot_Q9QY93 | prot_pool → prot_Q9QY93 | cytoplasm | - | Dctpp1 | -
usage_prot_Q9QYK5 | prot_pool → prot_Q9QYK5 | cytoplasm | - | Hs6st1 | -
usage_prot_Q9QZ39 | prot_pool → prot_Q9QZ39 | cytoplasm | - | St6galnac1 | -
usage_prot_Q9QZA0 | prot_pool → prot_Q9QZA0 | cytoplasm | - | Ca5b | -
usage_prot_Q9QZD8 | prot_pool → prot_Q9QZD8 | cytoplasm | - | Slc25a10 | -
usage_prot_Q9QZS6 | prot_pool → prot_Q9QZS6 | cytoplasm | - | Hs3st3b1 | -
usage_prot_Q9QZT4 | prot_pool → prot_Q9QZT4 | cytoplasm | - | Pla2g2f | -
Formation of 2-Linoleoylglycerophosphoethanolamine by Phospholipase A2 | H2O + Phosphatidylethanolamine + 9.71643 prot_Q9QZT4 → R Total 2 Position + H+ + 2-Linoleoylglycerophosphoethanolamine | cytoplasm | - | Pla2g2f | -
usage_prot_Q9QZZ3 | prot_pool → prot_Q9QZZ3 | cytoplasm | - | Crot | -
usage_prot_Q9R092 | prot_pool → prot_Q9R092 | cytoplasm | - | Rdh8 | -
usage_prot_Q9R0M5 | prot_pool → prot_Q9R0M5 | cytoplasm | - | Tpk1 | -
usage_prot_Q9R0Q7 | prot_pool → prot_Q9R0Q7 | cytoplasm | - | Ptges3 | -
usage_prot_Q9R0Z4 | prot_pool → prot_Q9R0Z4 | cytoplasm | - | Ehhadh | -
usage_prot_Q9R155 | prot_pool → prot_Q9R155 | cytoplasm | - | Slc26a4 | -
usage_prot_Q9R1C6 | prot_pool → prot_Q9R1C6 | cytoplasm | - | Dgke | -
usage_prot_Q9R1R8 | prot_pool → prot_Q9R1R8 | cytoplasm | - | Rdh11 | -
usage_prot_Q9WU65 | prot_pool → prot_Q9WU65 | cytoplasm | - | Gk2 | -
usage_prot_Q9WUJ4 | prot_pool → prot_Q9WUJ4 | cytoplasm | - | Slc9a2 | -
usage_prot_Q9WUJ5 | prot_pool → prot_Q9WUJ5 | cytoplasm | - | Slc9a3 | -
usage_prot_Q9WUM5 | prot_pool → prot_Q9WUM5 | cytoplasm | - | Suclg1 | -
usage_prot_Q9WUZ9 | prot_pool → prot_Q9WUZ9 | cytoplasm | - | Entpd5 | -
usage_prot_Q9WV27 | prot_pool → prot_Q9WV27 | cytoplasm | - | Atp1a4 | -
usage_prot_Q9WV38 | prot_pool → prot_Q9WV38 | cytoplasm | - | Slc2a5 | -
usage_prot_Q9WVC8 | prot_pool → prot_Q9WVC8 | cytoplasm | - | Slc26a3 | -
usage_prot_Q9WVF6 | prot_pool → prot_Q9WVF6 | cytoplasm | - | Pla2g2d | -
usage_prot_Q9WVG5 | prot_pool → prot_Q9WVG5 | cytoplasm | - | Lipg | -
usage_prot_Q9WVK8 | prot_pool → prot_Q9WVK8 | cytoplasm | - | Cyp46a1 | -
usage_prot_Q9WVL3 | prot_pool → prot_Q9WVL3 | cytoplasm | - | Slc12a7 | -
usage_prot_Q9Z0F0 | prot_pool → prot_Q9Z0F0 | cytoplasm | - | B3galt4 | -
usage_prot_Q9Z0F5 | prot_pool → prot_Q9Z0F5 | cytoplasm | - | Ch25h | -
usage_prot_Q9Z0L8 | prot_pool → prot_Q9Z0L8 | cytoplasm | - | Ggh | -
usage_prot_Q9Z186 | prot_pool → prot_Q9Z186 | cytoplasm | - | G6pc2 | -
usage_prot_Q9Z1B3 | prot_pool → prot_Q9Z1B3 | cytoplasm | - | Plcb1 | -
usage_prot_Q9Z1G4 | prot_pool → prot_Q9Z1G4 | cytoplasm | - | Atp6v0a1 | -
usage_prot_Q9Z295 | prot_pool → prot_Q9Z295 | cytoplasm | - | Slc37a4 | -
usage_prot_Q9Z2A7 | prot_pool → prot_Q9Z2A7 | cytoplasm | - | Dgat1 | -
usage_prot_Q9Z2Z9 | prot_pool → prot_Q9Z2Z9 | cytoplasm | - | Gfpt2 | -
usage_prot_Q9Z306 | prot_pool → prot_Q9Z306 | cytoplasm | - | Slc22a4 | -
usage_prot_R4I3X7 | prot_pool → prot_R4I3X7 | cytoplasm | - | Dgka | -
usage_prot_S4R255 | prot_pool → prot_S4R255 | cytoplasm | - | Nos1 | -
usage_prot_S4R2M3 | prot_pool → prot_S4R2M3 | cytoplasm | - | Dagla | -
usage_prot_V5TDK8 | prot_pool → prot_V5TDK8 | cytoplasm | - | Pla2g2a | -
Formation of 2-Linoleoylglycerophosphoethanolamine by Phospholipase A2 | H2O + Phosphatidylethanolamine + 8.30889 prot_V5TDK8 → R Total 2 Position + H+ + 2-Linoleoylglycerophosphoethanolamine | cytoplasm | - | Pla2g2a | -
usage_prot_V9GWV0 | prot_pool → prot_V9GWV0 | cytoplasm | - | Sult2a6 | -
usage_prot_V9GX56 | prot_pool → prot_V9GX56 | cytoplasm | - | Pank2 | -
usage_prot_V9GXI2 | prot_pool → prot_V9GXI2 | cytoplasm | - | Elovl4 | -
usage_prot_V9GXV0 | prot_pool → prot_V9GXV0 | cytoplasm | - | Idh3b | -
usage_prot_Z4YJC9 | prot_pool → prot_Z4YJC9 | cytoplasm | - | Npc1l1 | -
usage_prot_Z4YLB0 | prot_pool → prot_Z4YLB0 | cytoplasm | - | Abo | -
usage_prot_standard | prot_pool → prot_standard | cytoplasm | - | std | -
ATP maintenance requirement | ATP + H2O + 0.910841 prot_standard → ADP + H+ + Orthophosphate | cytoplasm | 3.6.1.15, 3.6.1.3, 3.6.1.5, 3.6.1.8, 3.6.3.1, 3.6.3.10, 3.6.3.11, 3.6.3.12, 3.6.3.14, 3.6.3.15, 3.6.3.16, 3.6.3.17, 3.6.3.18, 3.6.3.19, 3.6.3.2, 3.6.3.20, 3.6.3.21, 3.6.3.22, 3.6.3.23, 3.6.3.24, 3.6.3.25, 3.6.3.26, 3.6.3.27, 3.6.3.28, 3.6.3.29, 3.6.3.3, 3.6.3.30, 3.6.3.31, 3.6.3.32, 3.6.3.33, 3.6.3.34, 3.6.3.35, 3.6.3.36, 3.6.3.37, 3.6.3.38, 3.6.3.39, 3.6.3.4, 3.6.3.40, 3.6.3.41, 3.6.3.42, 3.6.3.43, 3.6.3.44, 3.6.3.46, 3.6.3.47, 3.6.3.48, 3.6.3.49, 3.6.3.5, 3.6.3.50, 3.6.3.51, 3.6.3.52, 3.6.3.53, 3.6.3.54, 3.6.3.6, 3.6.3.7, 3.6.3.8, 3.6.3.9, 3.6.4.1, 3.6.4.10, 3.6.4.11, 3.6.4.12, 3.6.4.13, 3.6.4.2, 3.6.4.3, 3.6.4.4, 3.6.4.5, 3.6.4.6, 3.6.4.7, 3.6.4.8, 3.6.4.9 | - | -
Quinone oxidoreductase | H+ [mitochondrion] + NADH [mitochondrion] + 0.910841 prot_standard [cytoplasm] + Ubiquinone-10 [mitochondrion] → NAD+ [mitochondrion] + Ubiquinol-10 [mitochondrion] | several | 1.6.5.2 | - | - Closed in the default model.
Hdroperoxy-linolelic acid transport, post | 13-L-Hydroperoxylinoleic Acid [cytoplasm] → 13-L-Hydroperoxylinoleic Acid [postsynaptic cytoplasm] | several | - | - | -
Hdroperoxy-linolelic acid transport, post (reversible) | 13-L-Hydroperoxylinoleic Acid [postsynaptic cytoplasm] → 13-L-Hydroperoxylinoleic Acid [cytoplasm] | several | - | - | -
Calcium transport, postc | Calcium [synaptic cleft] → Calcium [postsynaptic cytoplasm] | several | - | - | -
Calcium transport, syn | Calcium [extracellular] → Calcium [synaptic cleft] | several | - | - | -
Calcium transport, syn (reversible) | Calcium [synaptic cleft] → Calcium [extracellular] | several | - | - | -
Potassium transport, postc | Potassium [cytoplasm] → Potassium [postsynaptic cytoplasm] | several | - | - | -
Potassium transport, postc (reversible) | Potassium [postsynaptic cytoplasm] → Potassium [cytoplasm] | several | - | - | -
Potassium transport, syn | Potassium [postsynaptic cytoplasm] → Potassium [synaptic cleft] | several | - | - | -
Linolenic transport, postc | Linoleate [cytoplasm] → Linoleate [postsynaptic cytoplasm] | several | - | - | -
Linolenic transport, postc (reversible) | Linoleate [postsynaptic cytoplasm] → Linoleate [cytoplasm] | several | - | - | -